Starch and sucrose metabolism in Vibrio campbellii ATCC BAA-1116
Subsystem of KBase model GCF_000017705.1, a genome-scale metabolic model of Vibrio campbellii ATCC BAA-1116. It holds 6 reactions and 6 genes.
The model file names no subsystems; reactions are grouped by the subsystem or pathway that their identifiers have in BiGG, VMH, KEGG or MetaCyc, so a group may be only a fragment of its pathway.

- H2O + Maltose -> 2 D-Glucose in the cytosol. maltose glucohydrolase (EC 3.2.1.20), encoded by VIBHAR_RS13710. KEGG R06084.
- Maltose + Maltotetraose <-> D-Glucose + Maltopentaose in the cytosol. Amylomaltase (maltotetraose) (EC 2.4.1.25, 2.4.1.8, 3.2.1.20), encoded by VIBHAR_RS17940.
- Maltose + Maltopentaose <-> D-Glucose + Maltohexaose in the cytosol. Amylomaltase (maltopentaose) (EC 2.4.1.25, 2.4.1.8, 3.2.1.20), encoded by VIBHAR_RS17940.
- H2O + Trehalose 6-phosphate <-> D-Glucose + D-glucose-6-phosphate in the cytosol. alpha,alpha-Trehalose-6-phosphate phosphoglucohydrolase (EC 3.2.1.122, 3.2.1.93), encoded by VIBHAR_RS05705. KEGG R06113.
- Maltose + Amylotriose <-> D-Glucose + Maltotetraose in the cytosol. Amylomaltase (maltotriose) (EC 2.4.1.25, 2.4.1.8, 3.2.1.20), encoded by VIBHAR_RS17940.
- ATP + Glucose-1-phosphate <-> PPi + ADPglucose in the cytosol. ATP:alpha-D-glucose-1-phosphate adenylyltransferase (EC 2.7.7.27), encoded by VIBHAR_RS22660 and VIBHAR_RS25825 and VIBHAR_RS07410. KEGG R00948.